One subsystem of 2420310.3 (emmamglass/Bacterial_Pathogens_GENRE_Database), a genome-scale metabolic model of Streptococcus sp. FDAARGOS_522: 13 reactions and 18 genes.
The model file names no subsystems; reactions are grouped by the subsystem or pathway that their identifiers have in BiGG, VMH, KEGG or MetaCyc, so a group may be only a fragment of its pathway.
Gene identifiers with a prefix, such as sag:SAG1124, appear to be sequence matches in KEGG and can belong to other species.

- 4-Oxobutanoate + H2O + NADP ⇌ NADPH + Succinate + 2 H+ in the cytosol. Succinate-Semialdehyde Dehydrogenase (Nad(P)+) (EC 1.2.1.16, 1.2.1.79), encoded by sag:SAG1124.
- H2O + NAD + 4-Oxobutanoate ⇌ NADH + Succinate + 2 H+ in the cytosol. Succinate-semialdehyde dehydrogenase (EC 1.2.1.16, 1.2.1.24), encoded by sag:SAG1124.
- H2O + L-Glutamine → NH3 + L-Glutamate in the cytosol. GLUN (EC 3.5.1.2, 3.5.1.38, 6.3.5.4), encoded by sagm:BSA_11170 or sagm:BSA_11160 or sak:SAK_1396 or haxi:HAALTHF_04080n or sak:SAK_1395.
- H2O + NADP + L-Glutamate ⇌ NADPH + NH3 + 2-Oxoglutarate + H+ in the cytosol. Glutamate Dehydrogenase 2 (EC 1.4.1.3, 1.4.1.4), encoded by sagm:BSA_14140.
- 2-Oxoglutarate + L-Alanine ⇌ Pyruvate + L-Glutamate in the cytosol. ALT (EC 2.6.1.2), encoded by sagm:BSA_17340 or lrn:CMV25_06685.
- ATP + NH3 + L-Glutamate → ADP + Phosphate + L-Glutamine + H+ in the cytosol. Glutamate-Ammonia Ligase (EC 6.3.1.2), encoded by sak:SAK_1785.
- L-Glutamine + D-fructose-6-phosphate ⇌ L-Glutamate + D-Glucosamine phosphate in the cytosol. Glucosamine--Fructose-6-Phosphate Aminotransferase (Isomerizing) (EC 2.6.1.16), encoded by san:gbs0933.
- L-Asparagine + H2O → L-Aspartate + NH3 in the cytosol. ASNN (EC 3.5.1.1, 3.5.1.38), encoded by sag:SAG1679 or lec:LGMK_02530.
- L-Aspartate ⇌ NH3 + Fumarate in the cytosol. L-Aspartate ammonia-lyase (EC 3.5.1.38, 4.3.1.1), encoded by nev:NTE_00759.
- L-Argininosuccinate ⇌ L-Arginine + Fumarate in the cytosol. 2-(Nomega-L-arginino)succinate arginine-lyase (fumarate-forming) (EC 4.3.2.1), encoded by sag:SAG0126.
- ATP + NH3 + L-Aspartate → PPi + AMP + 2 H+ + L-Asparagine in the cytosol. L-Aspartate:ammonia ligase (AMP-forming) (EC 6.3.1.1, 6.3.5.4), encoded by san:gbs0497.
- 2-Oxo acid + L-Asparagine ⇌ 2-Oxosuccinamate + L-Amino acid in the cytosol. L-Asparagine:2-oxo-acid aminotransferase (EC 2.6.1.14), encoded by sag:SAG0525.
- ATP + L-Aspartate + Citrulline → PPi + AMP + 2 H+ + L-Argininosuccinate in the cytosol. ARGSS (EC 6.3.4.5), encoded by sag:SAG0125.

Subsystem: Alanine, aspartate and glutamate metabolism